Pantothenate and CoA biosynthesis - Stenotrophomonas maltophilia JV3
KEGG pathway buj00770
Organism: Stenotrophomonas maltophilia JV3 (Prokaryotes > Bacteria > other Gammaproteobacteria > Stenotrophomonas)
Derived from the reference map by orthology, which does not show that the pathway is active here.
Class: Metabolism > Metabolism of cofactors and vitamins

## Pantothenate biosynthesis, valine/L-aspartate => pantothenate (module M00119, complete in this genome)
1) L-Valine <=> 3-Methyl-2-oxobutanoic acid. L-Valine + 2-Oxoglutarate <=> 3-Methyl-2-oxobutanoic acid + L-Glutamate (R01214, EC 2.6.1.42). Catalysed by branched-chain amino acid aminotransferase: BurJV3_0719.
2) 3-Methyl-2-oxobutanoic acid => 2-Dehydropantoate. 5,10-Methylenetetrahydrofolate + 3-Methyl-2-oxobutanoic acid + H2O <=> Tetrahydrofolate + 2-Dehydropantoate (R01226, EC 2.1.2.11). Catalysed by 3-methyl-2-oxobutanoate hydroxymethyltransferase: BurJV3_1565.
3) 2-Dehydropantoate <=> (R)-Pantoate. (R)-Pantoate + NADP+ <=> 2-Dehydropantoate + NADPH + H+ (R02472, EC 1.1.1.169). Catalysed by 2-dehydropantoate 2-reductase: BurJV3_3930.
4) New starting compound: L-Aspartate => beta-Alanine. L-Aspartate <=> beta-Alanine + CO2 (R00489, EC 4.1.1.11). Catalysed by aspartate 1-decarboxylase: BurJV3_1568.
5) (R)-Pantoate + beta-Alanine => Pantothenate. ATP + (R)-Pantoate + beta-Alanine <=> AMP + Diphosphate + Pantothenate (R02473, EC 6.3.2.1). Catalysed by pantoate--beta-alanine ligase: BurJV3_1566.

## Coenzyme A biosynthesis, pantothenate => CoA (module M00120, complete in this genome)
1) Pantothenate => D-4'-Phosphopantothenate. ATP + Pantothenate <=> ADP + D-4'-Phosphopantothenate (R03018, EC 2.7.1.33). Catalysed by type III pantothenate kinase: BurJV3_0255.
2) D-4'-Phosphopantothenate => (R)-4'-Phosphopantothenoyl-L-cysteine. CTP + D-4'-Phosphopantothenate + L-Cysteine <=> CMP + Diphosphate + (R)-4'-Phosphopantothenoyl-L-cysteine (R04231, EC 6.3.2.5). Catalysed by phosphopantothenoylcysteine decarboxylase / phosphopantothenate---cysteine ligase: BurJV3_0312.
3) (R)-4'-Phosphopantothenoyl-L-cysteine => Pantetheine 4'-phosphate. (R)-4'-Phosphopantothenoyl-L-cysteine <=> Pantetheine 4'-phosphate + CO2 (R03269, EC 4.1.1.36). Catalysed by phosphopantothenoylcysteine decarboxylase / phosphopantothenate---cysteine ligase: BurJV3_0312.
4) Pantetheine 4'-phosphate <=> Dephospho-CoA. ATP + Pantetheine 4'-phosphate <=> Diphosphate + Dephospho-CoA (R03035, EC 2.7.7.3). Catalysed by pantetheine-phosphate adenylyltransferase: BurJV3_1597.
5) Dephospho-CoA => CoA. ATP + Dephospho-CoA <=> ADP + CoA (R00130, EC 2.7.1.24). Catalysed by dephospho-CoA kinase: BurJV3_3206.

## Further reactions
Pantetheine 4'-phosphate <=> Dephospho-CoA. Dephospho-CoA + H2O <=> Pantetheine 4'-phosphate + AMP (R03036, EC 3.6.1.9). Catalysed by nucleoside triphosphate diphosphatase: BurJV3_3106.
CoA + Apo-[acyl-carrier protein] => Acyl-carrier protein + Adenosine 3',5'-bisphosphate. CoA + Apo-[acyl-carrier protein] <=> Adenosine 3',5'-bisphosphate + Acyl-carrier protein (R01625, EC 2.7.8.-). Catalysed by 4'-phosphopantetheinyl transferase: BurJV3_4012.
Pyruvate => (S)-2-Acetolactate. (S)-2-Acetolactate + CO2 <=> 2 Pyruvate (R00226, EC 2.2.1.6). Catalysed by acetolactate synthase I/II/III large subunit: BurJV3_1883, BurJV3_3363; acetolactate synthase II small subunit: BurJV3_3364.
(S)-2-Acetolactate => (R)-2,3-Dihydroxy-3-methylbutanoate. (R)-2,3-Dihydroxy-3-methylbutanoate + NADP+ <=> (S)-2-Acetolactate + NADPH + H+ (R04439, EC 1.1.1.86). Catalysed by ketol-acid reductoisomerase: BurJV3_3362.
(R)-2,3-Dihydroxy-3-methylbutanoate => 3-Methyl-2-oxobutanoic acid. (R)-2,3-Dihydroxy-3-methylbutanoate <=> 3-Methyl-2-oxobutanoic acid + H2O (R04441, EC 4.2.1.9). Catalysed by dihydroxy-acid dehydratase: BurJV3_3899.
Pantetheine => Pantetheine 4'-phosphate. ATP + Pantetheine <=> ADP + Pantetheine 4'-phosphate (R02971, EC 2.7.1.33). Catalysed by type III pantothenate kinase: BurJV3_0255.
N-((R)-Pantothenoyl)-L-cysteine => (R)-4'-Phosphopantothenoyl-L-cysteine. ATP + N-((R)-Pantothenoyl)-L-cysteine <=> ADP + (R)-4'-Phosphopantothenoyl-L-cysteine (R04391, EC 2.7.1.33). Catalysed by type III pantothenate kinase: BurJV3_0255.

## Modules complete in this genome
Valine/isoleucine biosynthesis, pyruvate => valine / 2-oxobutanoate => isoleucine (M00019)
Pantothenate biosynthesis, valine/L-aspartate => pantothenate (M00119)
Coenzyme A biosynthesis, pantothenate => CoA (M00120)
